Cardiolipin Biosynthesis CL(a-13:0/i-12:0/i-18:0/18:2(9Z,11Z))[rac] (PW381631)

Organism: Homo sapiens
Category: Metabolic

Description
Cardiolipin (CL) is an important component of the inner mitochondrial membrane where it constitutes about 20% of the total lipid composition. It is essential for the optimal function of numerous enzymes that are involved in mitochondrial energy metabolism (Wikipedia). Cardiolipin biosynthesis occurs mainly in the mitochondria, but there also exists an alternative synthesis route for CDP-diacylglycerol that takes place in the endoplasmic reticulum. This second route may supplement this pathway. All membrane-localized enzymes are coloured dark green in the image. First, dihydroxyacetone phosphate (or glycerone phosphate) from glycolysis is used by the cytosolic enzyme glycerol-3-phosphate dehydrogenase [NAD(+)] to synthesize sn-glycerol 3-phosphate. Second, the mitochondrial outer membrane enzyme glycerol-3-phosphate acyltransferase esterifies an acyl-group to the sn-1 position of sn-glycerol 3-phosphate to form 1-acyl-sn-glycerol 3-phosphate (lysophosphatidic acid or LPA). Third, the enzyme 1-acyl-sn-glycerol-3-phosphate acyltransferase converts LPA into phosphatidic acid (PA or 1,2-diacyl-sn-glycerol 3-phosphate) by esterifying an acyl-group to the sn-2 position of the glycerol backbone. PA is then transferred to the inner mitochondrial membrane to continue cardiolipin synthesis. Fourth, magnesium-dependent phosphatidate cytidylyltransferase catalyzes the conversion of PA into CDP-diacylglycerol. Fifth, CDP-diacylglycerol--glycerol-3-phosphate 3-phosphatidyltransferase synthesizes phosphatidylglycerophosphate (PGP). Sixth, phosphatidylglycerophosphatase and protein-tyrosine phosphatase dephosphorylates PGP to form phosphatidylglycerol (PG). Last, cardiolipin synthase catalyzes the synthesis of cardiolipin by transferring a phosphatidyl group from a second CDP-diacylglycerol to PG. It requires a divalent metal cation cofactor.

Reactions among these elements
1. Dihydroxyacetone phosphate + NADH => Glycerol 3-phosphate + NAD; catalyst: Glycerol-3-phosphate dehydrogenase [NAD(+)], cytoplasmic (GPD1)
2. Anteisotridecanoyl-CoA + Glycerol 3-phosphate => Coenzyme A + LysoPA(a-13:0/0:0); catalyst: Glycerol-3-phosphate acyltransferase (GPAM)
3. LysoPA(a-13:0/0:0) + Isododecanoyl-CoA => PA(a-13:0/i-12:0) + Coenzyme A; catalyst: 1-Acyl-sn-glycerol-3-phosphate acyltransferase epsilon (AGPAT5)
4. Cytidine triphosphate + PA(a-13:0/i-12:0) => Pyrophosphate + CDP-DG(a-13:0/i-12:0); catalyst: Phosphatidate cytidylyltransferase 2 (CDS2)
5. CDP-DG(a-13:0/i-12:0) + Glycerol 3-phosphate => PGP(a-13:0/i-12:0) + Cytidine monophosphate; catalyst: CDP-diacylglycerol--glycerol-3-phosphate 3-phosphatidyltransferase, mitochondrial (PGS1)

Proteins
Glycerol-3-phosphate dehydrogenase [NAD(+)], cytoplasmic (GPD1, P21695); 1-Acyl-sn-glycerol-3-phosphate acyltransferase epsilon (AGPAT5, Q9NUQ2); Phosphatidate cytidylyltransferase 2 (CDS2, O95674); CDP-diacylglycerol--glycerol-3-phosphate 3-phosphatidyltransferase, mitochondrial (PGS1, Q32NB8); Phosphatidylglycerophosphatase and protein-tyrosine phosphatase 1 (PTPMT1, Q8WUK0); Cardiolipin synthase (CRLS1, Q9UJA2); Glycerol-3-phosphate acyltransferase

Genes in the diagram
GPAM

Metabolites
Anteisotridecanoyl-CoA; CDP-DG(a-13:0/i-12:0); CDP-DG(i-18:0/18:2(9Z,11Z)); Coenzyme A; Cytidine monophosphate; Cytidine triphosphate; Dihydroxyacetone phosphate; Glycerol 3-phosphate; Hydrogen Ion; Isododecanoyl-CoA; LysoPA(a-13:0/0:0); NAD; NADH; PA(a-13:0/i-12:0); PG(16:0/16:0); PGP(a-13:0/i-12:0); Phosphate; Pyrophosphate; Water

References
PMID 16678169, PMID 21173190, PMID 22409430, PMID 16460752